A KEGG organism pathway
Organism: Citrobacter sp. CRE-46 (Prokaryotes > Bacteria > Enterobacteria > Citrobacter)
Genes are placed on KEGG's reference pathway by orthology. The organism may not use every step.
Only part of this genome's gene assignments is listed here.

Interactions and regulation (reference wiring, genes placed by orthology)
- AN232_10030 [luxS] is linked to R-THMF (relation type not given).
- AN232_17020 [gmr] acts indirectly on AN232_10460 [bapA].

Genes
- ribA (AN232_16970): GTP cyclohydrolase II [K01497; EC 3.5.4.25]
- AN232_10560: 3-deoxy-7-phosphoheptulonate synthase [K01626; EC 2.5.1.54]
- AN232_19145: 3-deoxy-7-phosphoheptulonate synthase [K01626; EC 2.5.1.54]
- AN232_22575: 3-deoxy-7-phosphoheptulonate synthase [K01626; EC 2.5.1.54]
- AN232_16905: anthranilate synthase component 1 [K01657; EC 4.1.3.27]
- AN232_16310: long-chain-fatty-acid--CoA ligase FadD [K01897; EC 6.2.1.3]
- AN232_19895: AMP-dependent synthetase [K01897; EC 6.2.1.3]
- livG (AN232_05940): ABC transporter ATP-binding protein [K01995]
- AN232_05945: high-affinity branched-chain amino acid ABC transporter ATP-binding protein LivF [K01996]
- AN232_05930: high-affinity branched-chain amino acid ABC transporter permease LivH [K01997]
- livM (AN232_05935): high-affinity branched-chain amino acid ABC transporter permease LivM [K01998]
- AN232_05915: branched-chain amino acid ABC transporter substrate-binding protein [K01999]
- livk (AN232_05925): high-affinity branched-chain amino acid ABC transporter substrate-binding protein LivK [K01999]
- AN232_17960: ABC transporter ATP-binding protein [K02031]
- AN232_17610: polyamine ABC transporter ATP-binding protein [K02052]
- AN232_25980: preprotein translocase subunit SecA [K03070; EC 7.4.2.8]
- AN232_03040: protein translocase subunit SecE [K03073]
- AN232_10515: signal recognition particle protein [K03106; EC 3.6.5.4]
- AN232_10030: S-ribosylhomocysteine lyase [K07173; EC 4.4.1.21]
- trbL (AN232_11195): type IV secretion system protein TrbL [K07344]
- trbL (AN232_28305): type IV secretion system protein TrbL [K07344]
- AN232_08160: two-component system sensor histidine kinase QseC [K07645; EC 2.7.13.3]
- qseE (AN232_10805): two component system sensor histidine kinase QseE/GlrK [K07711; EC 2.7.13.3]
- AN232_17675: hypothetical protein [K09936]
- AN232_16820: oligopeptide ABC transporter ATP-binding protein OppF [K10823]
- AN232_24290: bifunctional diaminohydroxyphosphoribosylaminopyrimidine deaminase/5-amino-6-(5-phosphoribosylamino)uracil reductase RibD [K11752; EC 3.5.4.26, 1.1.1.193]
- AN232_17020: cyclic di-GMP phosphodiesterase [K14051; EC 3.1.4.52]
- AN232_16800: oligopeptide ABC transporter substrate-binding protein OppA [K15580]
- AN232_17225: peptide ABC transporter substrate-binding protein [K15580]
- AN232_21535: oligopeptide ABC transporter substrate-binding protein OppA [K15580]
- AN232_16805: oligopeptide ABC transporter permease OppB [K15581]
- AN232_16810: oligopeptide ABC transporter permease OppC [K15582]
- oppD (AN232_16815): oligopeptide ABC transporter ATP-binding protein OppD [K15583]
- AN232_24570: MASE1 sensor histidine kinase [K20263; EC 2.7.13.3]
- AN232_10460: large repetitive protein [K20276]
- trbB (AN232_28275): P-type conjugative transfer ATPase TrbB [K20527; EC 7.4.2.8]
- AN232_28290: conjugal transfer protein TrbE [K20530; EC 7.4.2.8]
- trbG (AN232_28315): type IV secretion system protein TrbG [K20532]

This pathway is Quorum sensing - Citrobacter sp. CRE-46.
KEGG pathway cie02024
Class: Cellular Processes > Cellular community - prokaryotes
